Glycine, serine and threonine metabolism in an organism or community that the file does not name
Subsystem of SRR9222056.asm1 (Gibbons-Lab/2021_microbiome_course_data), a genome-scale metabolic model of an organism or community that the file does not name. It holds 6 reactions and 6 genes.
The model file names no subsystems; reactions are grouped by the subsystem or pathway that their identifiers have in BiGG, VMH, KEGG or MetaCyc, so a group may be only a fragment of its pathway.

1. CHOLD3
   Choline + Nicotinamide adenine dinucleotide phosphate → Betaine aldehyde + H+ + Nicotinamide adenine dinucleotide phosphate - reduced  (cytosol)
   Genes: k79_147_55 or k79_93_32

2. Betaine-aldehyde dehydrogenase (BETALDHx), EC 1.2.1.8
   Betaine aldehyde + H2O + Nicotinamide adenine dinucleotide → Glycine betaine + 2 H+ + Nicotinamide adenine dinucleotide - reduced  (cytosol)
   Genes: k79_55_63

3. SERDA
   L-Serine → 2-aminoprop-2-enoate + H2O + H+  (cytosol)
   Genes: k79_159_41

4. APDH
   2-aminoprop-2-enoate + H2O + H+ → Ammonium + Pyruvate  (cytosol)

5. Serine racemase (SERR), EC 5.1.1.10, 5.1.1.18
   L-Serine ⇌ D-Serine  (cytosol)
   Genes: k79_58_17

6. L-serine ammonia-lyase (SER_AL), EC 4.3.1.15, 4.3.1.17, 4.3.1.19
   L-Serine → H+ + Ammonia + Pyruvate  (cytosol)
   Genes: k79_125_15

Genes: k79_55_63, k79_147_55, k79_93_32, k79_159_41, k79_58_17, k79_125_15